Threonine and Lysine Metabolism in Saccharomyces cerevisiae S288C
Subsystem of Results_151006_Aerobic_0.25_iMM904_NADcorrected_1127_FTHFLm_Rintala_Aerobic (tlawrence3/Tasmanian-Devil), a genome-scale metabolic model of Saccharomyces cerevisiae S288C. It holds 3 reactions.
The model file names no subsystems; reactions are grouped by the subsystem or pathway that their identifiers have in BiGG, VMH, KEGG or MetaCyc, so a group may be only a fragment of its pathway.

- 2 Hydroxybutane 1 2 4 tricarboxylate ⇌ But 1 ene 1 2 4 tricarboxylate + H2O in the mitochondrion. 2 methylcitrate dehydratase  mitochondrial, no gene assigned.
- 2_Oxobutanoate + Coenzyme_A + NAD+ → CO2 + Nicotinamide adenine dinucleotide reduced + Propanoyl_CoA in the mitochondrion. 2 Oxobutanoate dehydrogenase, no gene assigned.
- H + Oxaloglutarate ⇌ 2_Oxoadipate + CO2 in the mitochondrion. Non enzymatic reaction (EC 1.1.1.286, 1.1.1.87), no gene assigned.